One subsystem of Bacillus_subtilis_subsp__subtilis_str__168_SEED_model (cdanielmachado/carveme_paper), a genome-scale metabolic model of Bacillus subtilis: 3 reactions and 4 genes.
The model file names no subsystems; reactions are grouped by the subsystem or pathway that their identifiers have in BiGG, VMH, KEGG or MetaCyc, so a group may be only a fragment of its pathway.

- H2O + 5-Fluorodihydrouracil ⇌ H+ + 2-Fluoro-3-ureidopropionic acid in the cytosol_0. 5,6-dihydro-5-fluorouracil amidohydrolase (EC 3.5.2.2), encoded by amiE or ybxI.
- PRPP + 5-FU ⇌ PPi + 5-Fluorouridine monophosphate in the cytosol_0. 5 fluorouridine monophosphate diphosphate phospho alpha D ribosyl transferase (EC 2.4.2.10), encoded by purF.
- H2O + H+ + 5'-Deoxy-5-fluorocytidine ⇌ NH3 + Doxifluridine in the cytosol_0. 5'-deoxy-5-fluorocytidine aminohydrolase (EC 3.5.4.5), encoded by folD.

Genes: amiE, ybxI, purF, folD

Subsystem: Drug metabolism - other enzymes